159 (SBRG/bigg_models): Arginine and Proline Metabolism
Organism: an organism or community that the file does not name
40 reactions and 38 genes.

1. Acetylornithine deacetylase (ACODA), EC 3.5.1.14, 3.5.1.16
   H2O + N2-Acetyl-L-ornithine -> Acetate + Ornithine  (cytosol)
   Genes: SbBS512_E4443

2. Ornithine carbamoyltransferase (OCBT), EC 2.1.3.3
   Ornithine + Carbamoyl phosphate <-> L-Citrulline + H+ + Phosphate  (cytosol)
   Genes: SbBS512_E4829 or SbBS512_E4829

3. Argininosuccinate synthase (ARGSS), EC 6.3.4.5
   ATP + L-Citrulline + L-Aspartate -> H+ + Diphosphate + AMP + N(omega)-(L-Arginino)succinate  (cytosol)
   Genes: SbBS512_E3599

4. Argininosuccinate lyase (ARGSL), EC 4.3.2.1
   N(omega)-(L-Arginino)succinate <-> L-Arginine + Fumarate  (cytosol)
   Genes: SbBS512_E4446

5. Arginine decarboxylase (ARGDC), EC 4.1.1.19
   H+ + L-Arginine -> Agmatine + CO2  (cytosol)
   Genes: SbBS512_E4614

6. Agmatinase (AGMT), EC 3.5.3.11
   H2O + Agmatine -> Urea + Putrescine  (cytosol)
   Genes: SbBS512_E3370

7. Putrescine Transaminase (PTRCTA), EC 2.6.1.29, 2.6.1.82
   Putrescine + 2-Oxoglutarate -> L-Glutamate + 4-Aminobutanal  (cytosol)
   Genes: patA

8. N-acetylglutamate synthase (ACGS), EC 2.3.1.1
   L-Glutamate + Acetyl-CoA -> N-Acetyl-L-glutamate + H+ + Coenzyme A  (cytosol)
   Genes: SbBS512_E3044

9. Acetylglutamate kinase (ACGK), EC 2.7.2.8
   ATP + N-Acetyl-L-glutamate -> N-Acetyl-L-glutamyl 5-phosphate + ADP  (cytosol)
   Genes: SbBS512_E4445

10. N-acetyl-g-glutamyl-phosphate reductase (AGPR), EC 1.2.1.38
   Nicotinamide adenine dinucleotide phosphate + Phosphate + N-Acetyl-L-glutamate 5-semialdehyde <-> Nicotinamide adenine dinucleotide phosphate - reduced + N-Acetyl-L-glutamyl 5-phosphate + H+  (cytosol)
   Genes: SbBS512_E4444

11. Acetylornithine transaminase (ACOTA), EC 2.6.1.11
   N2-Acetyl-L-ornithine + 2-Oxoglutarate <-> L-Glutamate + N-Acetyl-L-glutamate 5-semialdehyde  (cytosol)
   Genes: SbBS512_E1995 or SbBS512_E3735

12. N-acetylornithine deacetylase (NACODA)
   N-Acetyl-L-glutamate 5-semialdehyde + H2O -> L-Glutamate 5-semialdehyde + Acetate  (cytosol)
   Genes: SbBS512_E4443

13. L-glutamate 5-semialdehyde dehydratase (spontaneous) (G5SADs)
   L-Glutamate 5-semialdehyde -> 1-Pyrroline-5-carboxylate + H2O + H+  (cytosol)
   Genes: none (spontaneous)

14. 1-pyrroline-5-carboxylate dehydrogenase (P5CD), EC 1.2.1.88, 1.5.1.12
   1-Pyrroline-5-carboxylate + Nicotinamide adenine dinucleotide + 2 H2O -> L-Glutamate + H+ + Nicotinamide adenine dinucleotide - reduced  (cytosol)
   Genes: SbBS512_E2304

15. Glutamate 5-kinase (GLU5K), EC 2.7.2.11
   L-Glutamate + ATP -> ADP + L-Glutamate 5-phosphate  (cytosol)
   Genes: SbBS512_E0239

16. Glutamate-5-semialdehyde dehydrogenase (G5SD), EC 1.2.1.41
   Nicotinamide adenine dinucleotide phosphate - reduced + H+ + L-Glutamate 5-phosphate -> L-Glutamate 5-semialdehyde + Phosphate + Nicotinamide adenine dinucleotide phosphate  (cytosol)
   Genes: SbBS512_E0240

17. 2-keto-4-methylthiobutyrate transamination (UNK3), EC 2.6.1.5, 2.6.1.57
   L-Glutamate + 2-keto-4-methylthiobutyrate -> 2-Oxoglutarate + L-Methionine  (cytosol)
   Genes: SbBS512_E4541

18. 4-aminobutyrate transaminase (ABTA), EC 2.6.1.19
   2-Oxoglutarate + 4-Aminobutanoate -> L-Glutamate + Succinic semialdehyde  (cytosol)
   Genes: gabT or SbBS512_E1538

19. Gamma-hydroxybutyrate dehydrogenase (NADH) (GHBDHx), EC 1.1.1.61
   H+ + Succinic semialdehyde + Nicotinamide adenine dinucleotide - reduced <-> gamma-hydroxybutyrate + Nicotinamide adenine dinucleotide  (cytosol)
   Genes: yihU

20. Succinate-semialdehyde dehydrogenase (NAD) (SSALx), EC 1.2.1.16, 1.2.1.24
   H2O + Succinic semialdehyde + Nicotinamide adenine dinucleotide -> 2 H+ + Nicotinamide adenine dinucleotide - reduced + Succinate  (cytosol)
   Genes: SbBS512_E1681

21. Succinate-semialdehyde dehydrogenase (NADP) (SSALy), EC 1.2.1.16, 1.2.1.79
   Succinic semialdehyde + H2O + Nicotinamide adenine dinucleotide phosphate -> Nicotinamide adenine dinucleotide phosphate - reduced + 2 H+ + Succinate  (cytosol)
   Genes: SbBS512_E1681

22. Succinylornithine transaminase (SOTA), EC 2.6.1.81
   2-Oxoglutarate + N2-Succinyl-L-ornithine -> N2-Succinyl-L-glutamate 5-semialdehyde + L-Glutamate  (cytosol)
   Genes: SbBS512_E1995

23. Succinylglutamic semialdehyde dehydrogenase (SGSAD), EC 1.2.1.71
   Nicotinamide adenine dinucleotide + N2-Succinyl-L-glutamate 5-semialdehyde + H2O -> 2 H+ + N2-Succinyl-L-glutamate + Nicotinamide adenine dinucleotide - reduced  (cytosol)
   Genes: SbBS512_E1993

24. Succinylglutamate desuccinylase (SGDS), EC 3.5.1.96
   H2O + N2-Succinyl-L-glutamate -> L-Glutamate + Succinate  (cytosol)
   Genes: SbBS512_E1990

25. Pyrroline-5-carboxylate reductase (P5CR), EC 1.5.1.2
   1-Pyrroline-5-carboxylate + Nicotinamide adenine dinucleotide phosphate - reduced + 2 H+ -> L-Proline + Nicotinamide adenine dinucleotide phosphate  (cytosol)
   Genes: SbBS512_E0303

26. Proline dehydrogenase (PROD2), EC 1.5.-.-, 1.5.99.8
   L-Proline + Flavin adenine dinucleotide oxidized -> 1-Pyrroline-5-carboxylate + H+ + Flavin adenine dinucleotide reduced  (cytosol)
   Genes: SbBS512_E2304

27. Spermidine synthase (SPMS), EC 2.5.1.16
   S-Adenosylmethioninamine + Putrescine -> 5-Methylthioadenosine + Spermidine + H+  (cytosol)
   Genes: SbBS512_E0114

28. Methylthioadenosine nucleosidase (MTAN), EC 3.2.2.16, 3.2.2.9
   H2O + 5-Methylthioadenosine -> Adenine + 5-Methylthio-D-ribose  (cytosol)
   Genes: SbBS512_E0151

29. Glutathionylspermidine synthetase (GSPMDS), EC 6.3.1.8, 6.3.1.9
   ATP + Reduced glutathione + Spermidine -> Glutathionylspermidine + ADP + H+ + Phosphate  (cytosol)
   Genes: SbBS512_E3415

30. Glutathionylspermidine amidase (GSPMDA), EC 3.5.1.-, 3.5.1.78
   Glutathionylspermidine + H2O -> Spermidine + Reduced glutathione  (cytosol)
   Genes: SbBS512_E3415

31. Spermidine acetyltransferase (SPMDAT1), EC 2.3.1.57
   Spermidine + Acetyl-CoA -> Coenzyme A + H+ + N1-Acetylspermidine  (cytosol)
   Genes: speG

32. Spermidine acetyltransferase (N8) (SPMDAT2), EC 2.3.1.57, 2.6.1.29
   Acetyl-CoA + Spermidine -> Coenzyme A + H+ + N8-Acetylspermidine  (cytosol)
   Genes: speG

33. Arginine succinyltransferase (AST), EC 2.3.1.109
   Succinyl-CoA + L-Arginine -> Coenzyme A + H+ + N2-Succinyl-L-arginine  (cytosol)
   Genes: SbBS512_E1994

34. Succinylarginine dihydrolase (SADH), EC 3.5.3.23
   2 H+ + N2-Succinyl-L-arginine + 2 H2O -> CO2 + N2-Succinyl-L-ornithine + 2 Ammonium  (cytosol)
   Genes: SbBS512_E1991

35. Ornithine Decarboxylase (ORNDC), EC 4.1.1.17
   H+ + Ornithine -> Putrescine + CO2  (cytosol)
   Genes: speC or speC

36. Adenosylmethionine decarboxylase (ADMDC), EC 4.1.1.50
   H+ + S-Adenosyl-L-methionine -> S-Adenosylmethioninamine + CO2  (cytosol)
   Genes: SbBS512_E0113

37. Aminopropylcadaverine synthase (APCS), EC 2.5.1, 2.5.1.16
   1,5-Diaminopentane + S-Adenosylmethioninamine -> N-3-aminopropyl-1,5-diaminopentane + 5-Methylthioadenosine + H+  (cytosol)
   Genes: SbBS512_E0114

38. Aminopeptidase (pro-gly) (AMPTASEPG)
   H2O + L-Prolinylglycine -> L-Proline + Glycine  (cytosol)
   Genes: SbBS512_E4821 or SbBS512_E0234 or SbBS512_E2898 or SbBS512_E2386

39. Arginine decarboxylase (ARGDCpp), EC 4.1.1.19
   L-Arginine + H+ -> Agmatine + CO2  (periplasm)
   Genes: SbBS512_E3371

40. Carbamoyl-phosphate synthase (glutamine-hydrolysing) (CBPS), EC 6.3.5.5
   Bicarbonate + L-Glutamine + H2O + 2 ATP -> 2 ADP + Carbamoyl phosphate + L-Glutamate + 2 H+ + Phosphate  (cytosol)
   Genes: SbBS512_E0036 and SbBS512_E0037